Biosynthesis of cofactors - Methanobacterium aridiramus
KEGG pathway mrid01240
Organism: Methanobacterium aridiramus (Prokaryotes > Archaea > Methanobacteriota > Methanobacterium)
Genes are placed on KEGG's reference pathway by orthology. The organism may not use every step.
Only part of this genome's gene assignments is listed here.
Class: Pathway map

## Coenzyme M biosynthesis (module M00358, complete in this genome)
1. Phosphoenolpyruvate => (2R)-O-Phospho-3-sulfolactate. (2R)-O-Phospho-3-sulfolactate <=> Sulfite + Phosphoenolpyruvate (R07476, EC 4.4.1.19). Catalysed by phosphosulfolactate synthase: comA (FGU46_02830).
2. (2R)-O-Phospho-3-sulfolactate => (2R)-3-Sulfolactate. (2R)-O-Phospho-3-sulfolactate + H2O <=> (2R)-3-Sulfolactate + Orthophosphate (R05789, EC 3.1.3.71). Catalysed by 2-phosphosulfolactate phosphatase: comB (FGU46_06385).
3. (2R)-3-Sulfolactate => 3-Sulfopyruvate. Reaction R07136.
4. 3-Sulfopyruvate => Sulfoacetaldehyde. 3-Sulfopyruvate <=> Sulfoacetaldehyde + CO2 (R05774, EC 4.1.1.79). Catalysed by sulfopyruvate decarboxylase subunit alpha: comD (FGU46_06205); sulfopyruvate decarboxylase subunit beta: comE (FGU46_06200).
5. Sulfoacetaldehyde => Coenzyme M. Reaction R09153.

## Thiamine biosynthesis, archaea, AIR (+ NAD+) => TMP/TPP (module M00896, complete in this genome)
1. Glycine + NAD+ => ADP-5-ethyl-4-methylthiazole-2-carboxylate. Reaction R12026.
2. ADP-5-ethyl-4-methylthiazole-2-carboxylate => 2-(2-Carboxy-4-methylthiazol-5-yl)ethyl phosphate. Reaction R10711.
3. New starting compound: Aminoimidazole ribotide => 4-Amino-2-methyl-5-(phosphooxymethyl)pyrimidine. Aminoimidazole ribotide + S-Adenosyl-L-methionine <=> 4-Amino-2-methyl-5-(phosphooxymethyl)pyrimidine + 5'-Deoxyadenosine + L-Methionine + Formate + CO (R03472, EC 4.1.99.17). Catalysed by phosphomethylpyrimidine synthase: thiC (FGU46_04310), thiC (FGU46_04495).
4. 4-Amino-2-methyl-5-(phosphooxymethyl)pyrimidine => 4-Amino-5-hydroxymethyl-2-methylpyrimidine diphosphate. ATP + 4-Amino-2-methyl-5-(phosphooxymethyl)pyrimidine <=> ADP + 4-Amino-5-hydroxymethyl-2-methylpyrimidine diphosphate (R04509, EC 2.7.4.7). Catalysed by hydroxymethylpyrimidine/phosphomethylpyrimidine kinase: thiD (FGU46_09870).
5. 4-Amino-5-hydroxymethyl-2-methylpyrimidine diphosphate + 2-(2-Carboxy-4-methylthiazol-5-yl)ethyl phosphate => Thiamin monophosphate. Reaction R10712.
6. Thiamin monophosphate => Thiamin diphosphate. ATP + Thiamin monophosphate <=> ADP + Thiamin diphosphate (R00617, EC 2.7.4.16). Catalysed by thiamine-monophosphate kinase: thiL (FGU46_05450).

## Cobalamin biosynthesis, anaerobic, uroporphyrinogen III => sirohydrochlorin => cobyrinate a,c-diamide (module M00924, partly present)
1. Uroporphyrinogen III => Precorrin 2. 2 S-Adenosyl-L-methionine + Uroporphyrinogen III <=> 2 S-Adenosyl-L-homocysteine + Precorrin 2 (R03194, EC 2.1.1.107). Catalysed by uroporphyrin-III C-methyltransferase: cobA (FGU46_02300).
2. Precorrin 2 => Sirohydrochlorin. Reaction R03947.
3. Sirohydrochlorin => Cobalt-sirohydrochlorin. Sirohydrochlorin + Cobalt ion <=> Cobalt-sirohydrochlorin + 2 H+ (R05807, EC 4.99.1.3). Catalysed by sirohydrochlorin cobalto/nickelchelatase: cfbA (FGU46_05455).
4. Cobalt-sirohydrochlorin => Cobalt-factor III. Cobalt-sirohydrochlorin + S-Adenosyl-L-methionine <=> Cobalt-factor III + S-Adenosyl-L-homocysteine (R05808, EC 2.1.1.151). Catalysed by precorrin-2/cobalt-factor-2 C20-methyltransferase: cobI (FGU46_05245).
5. Cobalt-factor III => Cobalt-precorrin 4. S-Adenosyl-L-methionine + Cobalt-factor III + Reduced acceptor <=> S-Adenosyl-L-homocysteine + Cobalt-precorrin 4 + Acceptor (R11580, EC 2.1.1.272). Catalysed by precorrin-3B C17-methyltransferase / cobalt-factor III methyltransferase: cobJ (FGU46_05160).
6. Cobalt-precorrin 4 => Cobalt-precorrin 5A. Cobalt-precorrin 4 + S-Adenosyl-L-methionine <=> Cobalt-precorrin 5A + S-Adenosyl-L-homocysteine (R05810, EC 2.1.1.271). Catalysed by precorrin-4/cobalt-precorrin-4 C11-methyltransferase: cobM (FGU46_09320).
7. Cobalt-precorrin 5A => Cobalt-precorrin 5B. Reaction R07772.
8. Cobalt-precorrin 5B => Cobalt-precorrin 6. Cobalt-precorrin 5B + S-Adenosyl-L-methionine <=> Cobalt-precorrin 6 + S-Adenosyl-L-homocysteine (R07773, EC 2.1.1.195). Catalysed by cobalt-precorrin-5B (C1)-methyltransferase: cbiD (FGU46_01445).
9. Cobalt-precorrin 6 => Cobalt-dihydro-precorrin 6. Cobalt-precorrin 6 + NADH + H+ <=> Cobalt-dihydro-precorrin 6 + NAD+ (R05812, EC 1.3.1.106). Catalysed by precorrin-6A/cobalt-precorrin-6A reductase: cobK (FGU46_02735).
10. Cobalt-dihydro-precorrin 6 => Cobalt-precorrin 7. Reaction R07774.
11. Cobalt-precorrin 7 => Cobalt-precorrin 8. Cobalt-precorrin 7 + S-Adenosyl-L-methionine <=> Cobalt-precorrin 8 + S-Adenosyl-L-homocysteine (R07775, EC 2.1.1.289). Catalysed by cobalt-precorrin-7 (C5)-methyltransferase: cbiE (FGU46_04665).
12. Cobalt-precorrin 8 <=> Cobyrinate (R05814, EC 5.4.99.60). Catalysed by precorrin-8X/cobalt-precorrin-8 methylmutase: FGU46_02390.
13. Cobyrinate => Cob(II)yrinate a,c diamide. Cobyrinate + 2 L-Glutamine + 2 ATP + 2 H2O <=> Cob(II)yrinate a,c diamide + 2 L-Glutamate + 2 ADP + 2 Orthophosphate (R05815, EC 6.3.5.11). Catalysed by cobyrinic acid a,c-diamide synthase: cfbB (FGU46_04915).

## Cobalamin biosynthesis, aerobic, uroporphyrinogen III => precorrin 2 => cobyrinate a,c-diamide (module M00925, partly present)
1. Uroporphyrinogen III => Precorrin 2. Reaction R03194 (cobA), as in step 1 of module M00924.
2. Precorrin 2 => Precorrin 3A. S-Adenosyl-L-methionine + Precorrin 2 <=> S-Adenosyl-L-homocysteine + Precorrin 3A + H+ (R03948, EC 2.1.1.130). Catalysed by precorrin-2/cobalt-factor-2 C20-methyltransferase: cobI.
3. Precorrin 3A => Precorrin 3B. Reaction R05217.
4. Precorrin 3B => Precorrin 4. S-Adenosyl-L-methionine + Precorrin 3B <=> S-Adenosyl-L-homocysteine + Precorrin 4 (R05180, EC 2.1.1.131). Catalysed by precorrin-3B C17-methyltransferase / cobalt-factor III methyltransferase: cobJ.
5. Precorrin 4 => Precorrin 5. S-Adenosyl-L-methionine + Precorrin 4 <=> S-Adenosyl-L-homocysteine + Precorrin 5 (R05181, EC 2.1.1.133). Catalysed by precorrin-4/cobalt-precorrin-4 C11-methyltransferase: cobM.
6. Precorrin 5 => Precorrin 6X. Reaction R05219.
7. Precorrin 6X => Precorrin 6Y. Precorrin 6Y + NADP+ <=> Precorrin 6X + NADPH + H+ (R05150, EC 1.3.1.54). Catalysed by precorrin-6A/cobalt-precorrin-6A reductase: cobK.
8. Precorrin 6Y => Precorrin 8X. Reaction R05149.
9. Precorrin 8X <=> Hydrogenobyrinate (R05177, EC 5.4.99.61). Catalysed by precorrin-8X/cobalt-precorrin-8 methylmutase: FGU46_02390.
10. Hydrogenobyrinate => Hydrogenobyrinate a,c diamide. Hydrogenobyrinate + 2 L-Glutamine + 2 ATP + 2 H2O <=> Hydrogenobyrinate a,c diamide + 2 Orthophosphate + 2 L-Glutamate + 2 ADP (R05224, EC 6.3.5.9). Catalysed by cobyrinic acid a,c-diamide synthase: cfbB.
11. Hydrogenobyrinate a,c diamide => Cob(II)yrinate a,c diamide. Reaction R05227.

## Siroheme biosynthesis, glutamyl-tRNA => siroheme (module M00846, partly present)
1. L-Glutamyl-tRNA(Glu) => (S)-4-Amino-5-oxopentanoate. Reaction R04109.
2. (S)-4-Amino-5-oxopentanoate => 5-Aminolevulinate. 5-Aminolevulinate <=> (S)-4-Amino-5-oxopentanoate (R02272, EC 5.4.3.8). Catalysed by glutamate-1-semialdehyde 2,1-aminomutase: hemL (FGU46_02385).
3. 5-Aminolevulinate => Porphobilinogen. 2 5-Aminolevulinate <=> Porphobilinogen + 2 H2O (R00036, EC 4.2.1.24). Catalysed by porphobilinogen synthase: hemB (FGU46_01010).
4. Porphobilinogen => Hydroxymethylbilane. 4 Porphobilinogen + H2O <=> Hydroxymethylbilane + 4 Ammonia (R00084, EC 2.5.1.61). Catalysed by hydroxymethylbilane synthase: hemC (FGU46_03505).
5. Hydroxymethylbilane => Uroporphyrinogen III. Reaction R03165.
6. Uroporphyrinogen III => Precorrin 2. Reaction R03194 (cobA), as in step 1 of module M00924.
7. Precorrin 2 => Sirohydrochlorin. Reaction R03947.
8. Sirohydrochlorin => Siroheme. Reaction R02864.

## Pyrimidine ribonucleotide biosynthesis, UMP => UDP/UTP,CDP/CTP (module M00052, partly present)
1. UMP <=> UDP. ATP + UMP <=> ADP + UDP (R00158, EC 2.7.4.22). Catalysed by uridylate kinase: pyrH (FGU46_03485).
2. UDP <=> UTP. Reaction R00156.
3. UTP => CTP. ATP + UTP + Ammonia <=> ADP + Orthophosphate + CTP (R00571, EC 6.3.4.2). Catalysed by CTP synthase: pyrG (FGU46_00845). Alternatively: ATP + UTP + L-Glutamine + H2O <=> ADP + Orthophosphate + CTP + L-Glutamate (R00573, EC 6.3.4.2). Catalysed by CTP synthase: pyrG.
4. CTP <=> CDP. Reaction R00570.

## Coenzyme F430 biosynthesis, sirohydrochlorin => coenzyme F430 (module M00836, partly present)
1. Sirohydrochlorin => Nickel-sirohydrochlorin. Sirohydrochlorin + Nickel(2+) <=> Nickel-sirohydrochlorin + 2 H+ (R11626, EC 4.99.1.11). Catalysed by sirohydrochlorin cobalto/nickelchelatase: cfbA.
2. Nickel-sirohydrochlorin => Nickel-sirohydrochlorin a,c-diamide. Reaction R11627.
3. Nickel-sirohydrochlorin a,c-diamide => 15,17(3)-Seco-F430-17(3)-acid. ATP + Nickel-sirohydrochlorin a,c-diamide + 3 Reduced acceptor + H2O <=> ADP + Orthophosphate + 15,17(3)-Seco-F430-17(3)-acid + 3 Acceptor (R11628, EC 6.3.3.7). Catalysed by Ni-sirohydrochlorin a,c-diamide reductive cyclase subunit CfbC: cfbC (FGU46_02180).
4. 15,17(3)-Seco-F430-17(3)-acid => Coenzyme F430. 15,17(3)-Seco-F430-17(3)-acid + ATP <=> Coenzyme F430 + ADP + Orthophosphate (R11629, EC 6.4.1.9). Catalysed by coenzyme F430 synthetase: cfbE (FGU46_03510).

## Further reactions
D-Ribulose 5-phosphate => L-3,4-Dihydroxybutan-2-one 4-phosphate. D-Ribulose 5-phosphate <=> L-3,4-Dihydroxybutan-2-one 4-phosphate + Formate (R07281, EC 4.1.99.12). Catalysed by 3,4-dihydroxy 2-butanone 4-phosphate synthase: ribB (FGU46_04760).
Adenylyl-[sulfur-carrier protein] => Thiocarboxy-[sulfur-carrier protein]. [Enzyme]-S-sulfanylcysteine + Adenylyl-[sulfur-carrier protein] + Reduced acceptor <=> AMP + Thiocarboxy-[sulfur-carrier protein] + [Enzyme]-cysteine + Acceptor (R07461, EC 2.8.1.4). Catalysed by tRNA uracil 4-sulfurtransferase: thiI (FGU46_00450).
Adenosyl cobyrinate a,c diamide => Adenosyl cobyrinate hexaamide. Adenosyl cobyrinate a,c diamide + 4 L-Glutamine + 4 ATP + 4 H2O <=> Adenosyl cobyrinate hexaamide + 4 L-Glutamate + 4 Orthophosphate + 4 ADP (R05225, EC 6.3.5.10). Catalysed by adenosylcobyric acid synthase: cobQ (FGU46_02635).
Adenosine-GDP-cobinamide + alpha-Ribazole => Cobamide coenzyme. Cobamide coenzyme + GMP <=> Adenosine-GDP-cobinamide + alpha-Ribazole (R05223, EC 2.7.8.26). Catalysed by adenosylcobinamide-GDP ribazoletransferase: cobS (FGU46_06660).
2,5-Diamino-6-(5-phospho-D-ribosylamino)pyrimidin-4(3H)-one => 2,5-Diamino-6-(5-phospho-D-ribitylamino)pyrimidin-4(3H)-one. 2,5-Diamino-6-(5-phospho-D-ribosylamino)pyrimidin-4(3H)-one + NADH + H+ <=> 2,5-Diamino-6-(5-phospho-D-ribitylamino)pyrimidin-4(3H)-one + NAD+ (R09375, EC 1.1.1.302). Catalysed by 2,5-diamino-6-(ribosylamino)-4(3H)-pyrimidinone 5'-phosphate reductase: FGU46_02355.
2,5-Diamino-6-(5-phospho-D-ribosylamino)pyrimidin-4(3H)-one => 2,5-Diamino-6-(5-phospho-D-ribitylamino)pyrimidin-4(3H)-one. 2,5-Diamino-6-(5-phospho-D-ribosylamino)pyrimidin-4(3H)-one + NADPH + H+ <=> 2,5-Diamino-6-(5-phospho-D-ribitylamino)pyrimidin-4(3H)-one + NADP+ (R09376, EC 1.1.1.302). Catalysed by 2,5-diamino-6-(ribosylamino)-4(3H)-pyrimidinone 5'-phosphate reductase: FGU46_02355.
Quinolinate => Nicotinate D-ribonucleotide. Nicotinate D-ribonucleotide + Diphosphate + CO2 <=> Quinolinate + 5-Phospho-alpha-D-ribose 1-diphosphate (R03348, EC 2.4.2.19). Catalysed by nicotinate-nucleotide pyrophosphorylase (carboxylating): nadC (FGU46_08210).
D-Glucose 1-phosphate => UDP-glucose. UTP + D-Glucose 1-phosphate <=> Diphosphate + UDP-glucose (R00289, EC 2.7.7.9). Catalysed by UTP--glucose-1-phosphate uridylyltransferase: galU (FGU46_02155).
Pantetheine 4'-phosphate => Dephospho-CoA. ATP + Pantetheine 4'-phosphate <=> Diphosphate + Dephospho-CoA (R03035, EC 2.7.7.3). Catalysed by pantetheine-phosphate adenylyltransferase: FGU46_08725.
L-Glutamine => Carbamoyl phosphate. 2 ATP + L-Glutamine + HCO3- + H2O <=> 2 ADP + Orthophosphate + L-Glutamate + Carbamoyl phosphate (R00575, EC 6.3.5.5). Catalysed by carbamoyl-phosphate synthase large subunit: carB (FGU46_02760); carbamoyl-phosphate synthase small subunit: carA (FGU46_02755).
Carbamoyl phosphate => N-Carbamoyl-L-aspartate. Carbamoyl phosphate + L-Aspartate <=> Orthophosphate + N-Carbamoyl-L-aspartate (R01397, EC 2.1.3.2). Catalysed by aspartate carbamoyltransferase catalytic subunit: pyrB (FGU46_05120).
Orotidine 5'-phosphate => UMP. Orotidine 5'-phosphate <=> UMP + CO2 (R00965, EC 4.1.1.23). Catalysed by orotidine-5'-phosphate decarboxylase: pyrF (FGU46_01750).
5-Amino-6-(1-D-ribitylamino)uracil => 5-Amino-5-(4-hydroxybenzyl)-6-(D-ribitylimino)-5,6-dihydrouracil. 5-Amino-6-(1-D-ribitylamino)uracil + L-Tyrosine + S-Adenosyl-L-methionine <=> 5-Amino-5-(4-hydroxybenzyl)-6-(D-ribitylimino)-5,6-dihydrouracil + Iminoglycine + L-Methionine + 5'-Deoxyadenosine (R12161, EC 2.5.1.147). Catalysed by 5-amino-6-(D-ribitylamino)uracil---L-tyrosine 4-hydroxyphenyl transferase: cofH (FGU46_01525), cofH (FGU46_06810).
(2S)-2-Phospholactate => (2S)-Lactyl-2-diphospho-5'-guanosine. (2S)-2-Phospholactate + GTP <=> (2S)-Lactyl-2-diphospho-5'-guanosine + Diphosphate (R09397, EC 2.7.7.68). Catalysed by 2-phospho-L-lactate/phosphoenolpyruvate guanylyltransferase: cofC (FGU46_09875).
L-Tyrosine => Tyramine. L-Tyrosine <=> Tyramine + CO2 (R00736, EC 4.1.1.25). Catalysed by tyrosine decarboxylase / aspartate 1-decarboxylase: mfnA (FGU46_06635).
Iminoaspartate => Quinolinate. Quinolinate + 2 H2O + Orthophosphate <=> Iminoaspartate + Glycerone phosphate (R04292, EC 2.5.1.72). Catalysed by quinolinate synthase: nadA (FGU46_07635).
L-Valine <=> 3-Methyl-2-oxobutanoic acid. L-Valine + 2-Oxoglutarate <=> 3-Methyl-2-oxobutanoic acid + L-Glutamate (R01214, EC 2.6.1.42). Catalysed by branched-chain amino acid aminotransferase: ilvE (FGU46_05020).
L-Aspartate => beta-Alanine. L-Aspartate <=> beta-Alanine + CO2 (R00489, EC 4.1.1.11). Catalysed by tyrosine decarboxylase / aspartate 1-decarboxylase: mfnA.
GTP => (8S)-3',8-Cyclo-7,8-dihydroguanosine 5'-triphosphate. GTP + S-Adenosyl-L-methionine + Reduced acceptor <=> (8S)-3',8-Cyclo-7,8-dihydroguanosine 5'-triphosphate + 5'-Deoxyadenosine + L-Methionine + Acceptor (R09394, EC 4.1.99.22). Catalysed by GTP 3',8-cyclase: moaA (FGU46_04465).
(8S)-3',8-Cyclo-7,8-dihydroguanosine 5'-triphosphate => Precursor Z. (8S)-3',8-Cyclo-7,8-dihydroguanosine 5'-triphosphate + H2O <=> Precursor Z + Diphosphate (R11372, EC 4.6.1.17). Catalysed by cyclic pyranopterin monophosphate synthase: moaC (FGU46_01455).
D-Ribose 5-phosphate + D-Glyceraldehyde 3-phosphate + L-Glutamine => Pyridoxal phosphate. D-Ribose 5-phosphate + D-Glyceraldehyde 3-phosphate + L-Glutamine <=> Pyridoxal phosphate + L-Glutamate + 3 H2O + Orthophosphate (R10089, EC 4.3.3.6). Catalysed by pyridoxal 5'-phosphate synthase pdxS subunit: pdxS (FGU46_07710); pyridoxal 5'-phosphate synthase pdxT subunit: pdxT (FGU46_07765).
(R)-2-Hydroxybutane-1,2,4-tricarboxylate <=> Homoisocitrate (R09720, EC 4.2.1.114). Catalysed by methanogen homoaconitase small subunit: FGU46_01585.
(R)-(Homo)2-citrate <=> (-)-threo-Iso(homo)2-citrate (R10391, EC 4.2.1.114). Catalysed by methanogen homoaconitase small subunit: FGU46_01585.
(R)-(Homo)3-citrate <=> (-)-threo-Iso(homo)3-citrate (R10394, EC 4.2.1.114). Catalysed by methanogen homoaconitase small subunit: FGU46_01585.
4-Amino-5-hydroxymethyl-2-methylpyrimidine => 4-Amino-2-methyl-5-(phosphooxymethyl)pyrimidine. ATP + 4-Amino-5-hydroxymethyl-2-methylpyrimidine <=> ADP + 4-Amino-2-methyl-5-(phosphooxymethyl)pyrimidine (R03471, EC 2.7.1.49). Catalysed by hydroxymethylpyrimidine/phosphomethylpyrimidine kinase: thiD.

## Modules complete in this genome
Coenzyme M biosynthesis (M00358)
Pyridoxal phosphate biosynthesis, R5P + glyceraldehyde-3P + glutamine => pyridoxal-P (M00916)
Thiamine biosynthesis, archaea, AIR (+ NAD+) => TMP/TPP (M00896)
